1241616.6 (emmamglass/PATHGENN): Pantothenate and CoA biosynthesis
Organism: Staphylococcus aureus subsp. aureus DSM 20231
13 reactions and 15 genes.
The model file names no subsystems; reactions are grouped by the subsystem or pathway that their identifiers have in BiGG, VMH, KEGG or MetaCyc, so a group may be only a fragment of its pathway.
The model names genes by KEGG entries, such as sao:SAOUHSC_02468. These are probably homologs, not this organism's own genes.

- 2 Pyruvate + H+ => ALCTT + CO2 in the cytosol. Acetolactate Synthase (EC 2.2.1.6), encoded by sao:SAOUHSC_02468 or sac:SACOL2043 or sau:SA1860.
- NADPH + H+ + ALCTT <=> NADP + 2,3-Dihydroxy-isovalerate in the cytosol. 2,3-Dihydroxy-3-Methylbutanoate:Nadp+ Oxidoreductase (Isomerizing) (EC 1.1.1.86), encoded by sac:SACOL2045.
- 2,3-Dihydroxy-isovalerate => H2O + 3-Methyl-2-oxobutanoate in the cytosol. 2,3-Dihydroxy-3-methylbutanoate hydro-lyase (EC 4.2.1.9), encoded by sau:SA1858.
- H2O + 3-Methyl-2-oxobutanoate + 5-10-Methylenetetrahydrofolate <=> Tetrahydrofolate + 2-Dehydropantoate in the cytosol. 3-CH3-2-OXOBUTANOATE-OH-CH3-XFER-RXN (EC 2.1.2.11), encoded by sau:SA2392.
- Pantoate + NADP <=> 2-Dehydropantoate + NADPH + H+ in the cytosol. (R)-Pantoate:NADP+ 2-oxidoreductase (EC 1.1.1.169), encoded by sac:SACOL2616 or sam:MW2367.
- apo-ACP + CoA <=> Adenosine 3-5-bisphosphate + ACP in the cytosol. CoA:apo-[acyl-carrier-protein] pantetheinephosphotransferase (EC 2.7.8.-, 2.7.8.7), encoded by sac:SACOL2061 or scar:DWB96_00655.
- Pantetheine + ATP <=> Phosphopantetheine + ADP + H+ in the cytosol. ATP:pantothenate 4'-phosphotransferase (EC 2.7.1.33, 2.7.1.34), encoded by sam:MW2054.
- ATP + Phosphopantetheine => Dephospho-CoA + PPi in the cytosol. Pantetheine-Phosphate Adenylyltransferase (EC 2.7.7.3), encoded by sau:SA0973.
- ATP + Dephospho-CoA => ADP + CoA + H+ in the cytosol. Dephospho-Coa Kinase (EC 2.7.1.24), encoded by sau:SA1511.
- PAN + ATP <=> ADP + H+ + 4-phosphopantothenate in the cytosol. ATP:pantothenate 4'-phosphotransferase (EC 2.7.1.33), encoded by sam:MW2054.
- 4-phosphopantothenate + CTP + L-Cysteine => PPi + CMP + 2 H+ + (R)-4'-Phosphopantothenoyl-L-cysteine in the cytosol. (R)-4'-Phosphopantothenate:L-Cysteine Ligase (EC 6.3.2.5), encoded by sau:SA1054.
- (R)-4'-Phosphopantothenoyl-L-cysteine + H+ => Phosphopantetheine + CO2 in the cytosol. N-[(R)-4'-Phosphopantothenoyl]-L-cysteine carboxy-lyase (EC 4.1.1.36), encoded by suv:SAVC_08335 or sau:SA1054.
- N-Pantothenoylcysteine + ATP <=> ADP + H+ + (R)-4'-Phosphopantothenoyl-L-cysteine in the cytosol. ATP:pantothenate 4'-phosphotransferase (EC 2.7.1.33), encoded by sam:MW2054.